One subsystem of AAA028N15Balanced (celawson87/reverseEcology), a genome-scale metabolic model of an organism or community that the file does not name: 3 reactions and 2 genes.

1. Teichoic acid (glucose substituted) export, EC 3.6.3.40
   Peptidoglycan polymer (n-1 subunits) + Prenol-45n teichoic acid-glucose substituted <=> glycerol teichoic acid (n=45), linked, glucose substituted + Undecaprenylphosphate  (cytoplasm)
   Genes: (kb|g.236167.CDS.376 or kb|g.236167.CDS.649) and unknown gene

2. Teichoic acid (unsubstituted) export, EC 3.6.3.40
   Peptidoglycan polymer (n-1 subunits) + Prenol-45n teichoic acid <=> Undecaprenylphosphate + glycerol teichoic acid (n=45), linked, unsubstituted  (cytoplasm)
   Genes: (kb|g.236167.CDS.376 or kb|g.236167.CDS.649) and unknown gene

3. Teichoic acid (D-alanine substituted) export, EC 3.6.3.40
   Peptidoglycan polymer (n-1 subunits) + Prenol-45n teichoic acid-alanine substituted <=> Undecaprenylphosphate + glycerol teichoic acid (n=45), linked, D-ala substituted  (cytoplasm)
   Genes: (kb|g.236167.CDS.376 or kb|g.236167.CDS.649) and unknown gene

Subsystem: Teichoic and lipoteichoic acids biosynthesis|Rhamnose containing glycans